One subsystem of Path2Models BMID000000141989, a genome-scale metabolic model of Methanosarcina acetivorans (strain ATCC 35395 / DSM 2834 / JCM 12185 / C2A): 9 reactions and 13 genes.
The model assigns no subsystems; reactions are grouped by the KEGG pathway of their KEGG reaction, so a group may be only a fragment of its pathway. Arrows are two-way because the pipeline did not curate directions.

1. O3-acetyl-L-serine:hydrogen-sulfide 2-amino-2-carboxyethyltransferase, EC 2.5.1.47, 2.5.1.49, 2.5.1.65, 4.2.99.8
   acetate + L-cysteine zwitterion <=> O-acetyl-L-serine zwitterion + hydrogen sulfide  (intracellular)
   Genes: cysK or MetaCyc_GI2O_2750_MONOMER

2. acetyl-CoA:L-serine O-acetyltransferase, EC 2.3.1.30
   CoA + O-acetyl-L-serine zwitterion <=> acetyl-CoA(4-) + L-serine  (intracellular)
   Genes: MA2721 or MA3442 or MetaCyc_GI2O_1043_MONOMER or MetaCyc_GI2O_2767_MONOMER or MetaCyc_GI2O_3485_MONOMER

3. L-homocysteine hydrogen-sulfide-lyase (deaminating; 2-oxobutanoate-forming), EC 4.4.1.2
   H(+) + NH4(+) + 2-oxobutanoate + hydrogen sulfide <=> homocysteine zwitterion + H2O  (intracellular)
   Genes: MetaCyc_GI2O_820_MONOMER

4. hydrogen-sulfide:acceptor oxidoreductase, EC 1.8.99.1
   3 H2O + hydrogen sulfide + an oxidized electron acceptor <=> 6 H(+) + AH2 + HSO(3)(-)  (intracellular)
   Genes: MetaCyc_GI2O_695_MONOMER or MetaCyc_GI2O_3482_MONOMER

5. adenosine 3',5'-bisphosphate,sulfite:oxidized-thioredoxin oxidoreductase (3'-phosphoadenosine-5'-phosphosulfate -forming), EC 1.8.4.8
   H(+) + thioredoxin disulfide + adenosine 3',5'-bisphosphate + HSO(3)(-) <=> thioredoxin + 3'-phosphoadenosine-5'-phosphosulfate  (intracellular)
   Genes: MA_RS15180 or MetaCyc_GI2O_695_MONOMER or MetaCyc_GI2O_3482_MONOMER

6. Hydrogen-sulfide:ferredoxin oxidoreductase, EC 1.8.7.1
   8 H(+) + 3 reduced ferredoxin + HSO(3)(-) <=> 3 oxidized ferredoxin + 3 H2O + hydrogen sulfide  (intracellular)
   Genes: MetaCyc_GI2O_695_MONOMER or MetaCyc_GI2O_3482_MONOMER

7. hydrogen-sulfide:NADP+ oxidoreductase, EC 1.8.1.2, 1.8.2.2
   3 H2O + 3 NADP(+) + hydrogen sulfide <=> 3 H(+) + 3 NADPH + HSO(3)(-)  (intracellular)
   Genes: MetaCyc_GI2O_695_MONOMER or MetaCyc_GI2O_3482_MONOMER

8. thiosulfate:cyanide sulfurtranserase, EC 2.8.1.1
   H(+) + hydrogen cyanide + trioxidosulfanidosulfate(1-) <=> H(+) + isothiocyanic acid + HSO(3)(-)  (intracellular)
   Genes: MetaCyc_GI2O_3214_MONOMER

9. ATP:sulfate adenylyltransferase, EC 2.7.7.4
   H(+) + ATP + sulfate <=> diphosphate(3-) + adenosine 5'-phosphosulfate  (intracellular)
   Genes: MetaCyc_GI2O_3723_MONOMER

Subsystem: Sulfur metabolism